One subsystem of iVS941_fixed (DanniD3/REI601M_lokaverkefni), a genome-scale metabolic model of an organism or community that the file does not name: 5 reactions.
The model file names no subsystems; reactions are grouped by the subsystem or pathway that their identifiers have in BiGG, VMH, KEGG or MetaCyc, so a group may be only a fragment of its pathway.

1. ATP synthase four protons for one ATP, EC 3.6.3.14
   Phosphate [cytoplasm] + ADP C10H12N5O10P2 [cytoplasm] + 4 H+ [extracellular] <=> 3 H+ [cytoplasm] + ATP C10H12N5O13P3 [cytoplasm] + H2O [cytoplasm]

2. nitrite Reductase NADH, EC 1.7.1.15, 1.7.1.4
   5 H+ + 3 Nicotinamide adenine dinucleotide - reduced + Nitrite => 2 H2O + Ammonium + 3 Nicotinamide adenine dinucleotide  (cytoplasm)

3. thioredoxin reductase NADPH, EC 1.6.4.5, 1.8.1.9
   H+ + Nicotinamide adenine dinucleotide phosphate - reduced + Oxidized thioredoxin => Nicotinamide adenine dinucleotide phosphate + Reduced thioredoxin  (cytoplasm)

4. polyphosphate kinase
   ATP C10H12N5O13P3 + Diphosphate => ADP C10H12N5O10P2 + Inorganic triphosphate  (cytoplasm)

5. calcium transport via ABC system, EC 3.6.3, 3.6.3.8
   ATP C10H12N5O13P3 [cytoplasm] + H2O [cytoplasm] + Calcium [extracellular] => H+ [cytoplasm] + Phosphate [cytoplasm] + ADP C10H12N5O10P2 [cytoplasm] + Calcium [cytoplasm]

Subsystem: Oxidative Phosphorylation